Pseudomonas_E_qingdaonensis_S5_bc5__testmultiplegenomes.RAST.fbamodel (TheMEMOLab/SalmonMicrobialGenomeAtlas_SMGA): Starch and sucrose metabolism
Organism: an organism or community that the file does not name
7 reactions and 9 genes.
The model file names no subsystems; reactions are grouped by the subsystem or pathway that their identifiers have in BiGG, VMH, KEGG or MetaCyc, so a group may be only a fragment of its pathway.

reaction | equation | compartment | EC | gene rule | PMID
rxn01134_c0: Maltose alpha-D-glucosylmutase | Maltose <-> TRHL | cytosol_0 | 5.4.99.16 | Pseudomonas_E_qingdaonensis_S5_bc5__testmultiplegenomes.RAST.CDS.1750 or Pseudomonas_E_qingdaonensis_S5_bc5__testmultiplegenomes.RAST.CDS.1749 | -
rxn01132_c0: Maltose phosphate 1 beta D glucosyltransferase | Phosphate + Maltose <-> D-Glucose + beta-D-Glucose 1-phosphate | cytosol_0 | 2.4.1.8 | Pseudomonas_E_qingdaonensis_S5_bc5__testmultiplegenomes.RAST.CDS.5690 or Pseudomonas_E_qingdaonensis_S5_bc5__testmultiplegenomes.RAST.CDS.5688 or Pseudomonas_E_qingdaonensis_S5_bc5__testmultiplegenomes.RAST.CDS.5689 | -
rxn08127_c0: Amylomaltase (maltotetraose) | Maltose + Maltotetraose <-> D-Glucose + Maltopentaose | cytosol_0 | 2.4.1.25, 2.4.1.8, 3.2.1.20 | Pseudomonas_E_qingdaonensis_S5_bc5__testmultiplegenomes.RAST.CDS.2500 | -
rxn08128_c0: Amylomaltase (maltopentaose) | Maltose + Maltopentaose <-> D-Glucose + Maltohexaose | cytosol_0 | 2.4.1.25, 2.4.1.8, 3.2.1.20 | Pseudomonas_E_qingdaonensis_S5_bc5__testmultiplegenomes.RAST.CDS.2500 | -
rxn08126_c0: Amylomaltase (maltotriose) | Maltose + Amylotriose <-> D-Glucose + Maltotetraose | cytosol_0 | 2.4.1.25, 2.4.1.8, 3.2.1.20 | Pseudomonas_E_qingdaonensis_S5_bc5__testmultiplegenomes.RAST.CDS.2500 | -
rxn01967_c0: beta-D-Glucose 1-phosphate 1,6-phosphomutase | beta-D-Glucose 1-phosphate <-> beta-D-Glucose 6-phosphate | cytosol_0 | 5.4.2.6 | Pseudomonas_E_qingdaonensis_S5_bc5__testmultiplegenomes.RAST.CDS.2495 | -
rxn00222_c0: cellobiose glucohydrolase | H2O + CELB -> 2 D-Glucose | cytosol_0 | 3.2.1.21, 3.2.1.74 | Pseudomonas_E_qingdaonensis_S5_bc5__testmultiplegenomes.RAST.CDS.3871 or Pseudomonas_E_qingdaonensis_S5_bc5__testmultiplegenomes.RAST.CDS.3870 | -